Cardiolipin Biosynthesis CL(14:0/14:1(9Z)/15:0/20:4(5Z,8Z,11Z,14Z)) (SMP0096323, PW097346)

Organism: Drosophila melanogaster
Category: Metabolic

Description
Cardiolipin (CL) is an important component of the inner mitochondrial membrane where it constitutes about 20% of the total lipid composition. It is essential for the optimal function of numerous enzymes that are involved in mitochondrial energy metabolism (Wikipedia). Cardiolipin biosynthesis occurs mainly in the mitochondria, but there also exists an alternative synthesis route for CDP-diacylglycerol that takes place in the endoplasmic reticulum. This second route may supplement this pathway. All membrane-localized enzymes are coloured dark green in the image. First, dihydroxyacetone phosphate (or glycerone phosphate) from glycolysis is used by the cytosolic enzyme glycerol-3-phosphate dehydrogenase [NAD(+)] to synthesize sn-glycerol 3-phosphate. Second, the mitochondrial outer membrane enzyme glycerol-3-phosphate acyltransferase esterifies an acyl-group to the sn-1 position of sn-glycerol 3-phosphate to form 1-acyl-sn-glycerol 3-phosphate (lysophosphatidic acid or LPA). Third, the enzyme 1-acyl-sn-glycerol-3-phosphate acyltransferase converts LPA into phosphatidic acid (PA or 1,2-diacyl-sn-glycerol 3-phosphate) by esterifying an acyl-group to the sn-2 position of the glycerol backbone. PA is then transferred to the inner mitochondrial membrane to continue cardiolipin synthesis. Fourth, magnesium-dependent phosphatidate cytidylyltransferase catalyzes the conversion of PA into CDP-diacylglycerol. Fifth, CDP-diacylglycerol--glycerol-3-phosphate 3-phosphatidyltransferase synthesizes phosphatidylglycerophosphate (PGP). Sixth, phosphatidylglycerophosphatase and protein-tyrosine phosphatase dephosphorylates PGP to form phosphatidylglycerol (PG). Last, cardiolipin synthase catalyzes the synthesis of cardiolipin by transferring a phosphatidyl group from a second CDP-diacylglycerol to PG. It requires a divalent metal cation cofactor.

Reactions and transport
1. NADH + Dihydroxyacetone phosphate + Hydrogen Ion => NAD + Glycerol 3-phosphate; enzyme: Glycerol-3-phosphate dehydrogenase [NAD(+)], cytoplasmic (Gpdh)
2. Tetradecanoyl-CoA + Glycerol 3-phosphate => Coenzyme A + LPA(14:0/0:0); enzyme: BcDNA.GH07066 (mino)
3. LPA(14:0/0:0) + Myristoleoyl-CoA => Coenzyme A + PA(14:0/14:1(9Z)); enzyme: 1-acyl-sn-glycerol-3-phosphate acyltransferase (Agpat1)
4. Transport: PA(14:0/14:1(9Z)) [Mitochondrial Outer Membrane] => PA(14:0/14:1(9Z)) [Mitochondrial Inner Membrane]
5. PA(14:0/14:1(9Z)) + Cytidine triphosphate => CDP-DG(14:0/14:1(9Z)) + Pyrophosphate; enzyme: Phosphatidate cytidylyltransferase (CdsA-RA); EC 2.7.7.41
6. CDP-DG(14:0/14:1(9Z)) + Glycerol 3-phosphate => Cytidine monophosphate + PGP(14:0/14:1(9Z)); enzyme: CDP-diacylglycerol--glycerol-3-phosphate 3-phosphatidyltransferase (PL D); EC 2.7.8.5
7. Water + PGP(14:0/14:1(9Z)) => PG(14:0/14:1(9Z)) + Phosphate; enzyme: Phosphatidylglycerophosphatase and protein-tyrosine phosphatase 1 (PTPMT1)
8. PG(14:0/14:1(9Z)) + CDP-DG(15:0/20:4(5Z,8Z,11Z,14Z)) => Cytidine monophosphate + CL(14:0/14:1(9Z)/15:0/20:4(5Z,8Z,11Z,14Z)); enzyme: Probable cardiolipin synthase (CMP-forming) (CLS)

Linked pathways
Glycolysis via Dihydroxyacetone phosphate

Proteins
Phosphatidate cytidylyltransferase (CdsA-RA, B6IDT4); BcDNA.GH07066 (mino, Q9Y137); 1-acyl-sn-glycerol-3-phosphate acyltransferase (Agpat1, Q9VYJ4); Glycerol-3-phosphate dehydrogenase [NAD(+)], cytoplasmic (Gpdh, Q9VML0); CDP-diacylglycerol--glycerol-3-phosphate 3-phosphatidyltransferase (PL D, Q9VE36); Phosphatidylglycerophosphatase and protein-tyrosine phosphatase 1 (PTPMT1, Q9VCI6); Probable cardiolipin synthase (CMP-forming) (CLS, Q9VBN4)

Metabolites
CDP-DG(14:0/14:1(9Z)); CDP-DG(15:0/20:4(5Z,8Z,11Z,14Z)); CL(14:0/14:1(9Z)/15:0/20:4(5Z,8Z,11Z,14Z)); Coenzyme A; Cytidine monophosphate; Cytidine triphosphate; Dihydroxyacetone phosphate; Glycerol 3-phosphate; Hydrogen Ion; LPA(14:0/0:0); Myristoleoyl-CoA; NAD; NADH; PA(14:0/14:1(9Z)); PG(14:0/14:1(9Z)); PGP(14:0/14:1(9Z)); Phosphate; Pyrophosphate; Tetradecanoyl-CoA; Water